Bacillus_subtilis_subsp._subtilis_str._168_SEED_model (yw595/SEED): Reactions with no subsystem (part 1 of 3)
Organism: Bacillus subtilis subsp. subtilis str. 168
412 reactions and 300 genes.

- ATP + CoA + H+ + fa11 => PPi + AMP + fa11coa in the cytosol. FACOAL170(ISO) (EC 6.2.1.3), encoded by (peg.1027) or (peg.2859) or (peg.1829) or (peg.1036) or (peg.1720) or (peg.417).
- fa11coa + 1-isoheptadecanoyl-sn-glycerol 3-phosphate => CoA + 1,2-diisoheptadecanoyl-sn-glycerol 3-phosphate in the cytosol. isoheptadecanoyl-1-acylglycerol-3-phosphate O-acyltransferase (EC 2.3.1.51), encoded by peg.954.
- ATP + 1,2-Diisoheptadecanoyl-sn-glycerol <=> ADP + 1,2-diisoheptadecanoyl-sn-glycerol 3-phosphate in the cytosol. isoheptadecanoyl-Diacylglycerol kinase (EC 2.7.1.107), encoded by peg.2534.
- H2O + 1,2-diisoheptadecanoyl-sn-glycerol 3-phosphate => Phosphate + H+ + 1,2-Diisoheptadecanoyl-sn-glycerol in the cytosol. isoheptadecanoyl-phosphatidic acid phosphatase (EC 3.1.3.4), encoded by peg.2534.
- UDP-glucose + 1,2-Diisoheptadecanoyl-sn-glycerol <=> UDP + Monoglucosyl-1,2 diisoheptadecanoylglycerol in the cytosol. isoheptadecanoyl-UDP-glucosyltransferase (monoglucosyl), encoded by peg.1337.
- 0.01816 phosphatidylethanolamine ditetradecanoyl + 0.07327 phosphatidylethanolamine dihexadecanoyl + 0.02483 phosphatidylethanolamine dioctadecanoyl + 0.005699 Phosphatidylglycerol ditetradecanoyl + 0.02308 Phosphatidylglycerol dihexadecanoyl + 0.007846 Phosphatidylglycerol dioctadecanoyl + 0.05369 Diisoheptadecanoylphosphatidylethanolamine + 0.1262 Dianteisoheptadecanoylphosphatidylethanolamine + 0.008684 Diisotetradecanoylphosphatidylethanolamine + 0.1459 Diisopentadecanoylphosphatidylethanolamine + 0.2473 Dianteisopentadecanoylphosphatidylethanolamine + 0.0341 Diisohexadecanoylphosphatidylethanolamine + 0.008709 Triglucosyl-1,2 dipalmitoylglycerol + 0.002095 Triglucosyl-1,2 dimyristoylglycerol + 0.003029 Triglucosyl-1,2 distearoylglycerol + 0.006468 Triglucosyl-1,2 diisoheptadecanoylglycerol + 0.0152 Triglucosyl-1,2 dianteisoheptadecanoylglycerol + 0.001002 Triglucosyl-1,2 diisotetradecanoylglycerol + 0.0171 Triglucosyl-1,2 diisopentadecanoylglycerol + 0.02897 Triglucosyl-1,2 dianteisopentadecanoylglycerol + 0.004053 Triglucosyl-1,2 diisohexadecanoylglycerol + 0.01694 Diisoheptadecanoylphosphatidylglycerol + 0.03982 Dianteisoheptadecanoylphosphatidylglycerol + 0.002726 Diisotetradecanoylphosphatidylglycerol + 0.04589 Diisopentadecanoylphosphatidylglycerol + 0.07776 Dianteisopentadecanoylphosphatidylglycerol + 0.01074 Diisohexadecanoylphosphatidylglycerol + 0.01447 Diglucosyl-1,2 dipalmitoylglycerol + 0.003517 Diglucosyl-1,2 dimyristoylglycerol + 0.004989 Diglucosyl-1,2 distearoylglycerol + 0.0107 Diglucosyl-1,2 diisoheptadecanoylglycerol + 0.02515 Diglucosyl-1,2 dianteisoheptadecanoylglycerol + 0.001682 Diglucosyl-1,2 diisotetradecanoylglycerol + 0.02855 Diglucosyl-1,2 diisopentadecanoylglycerol + 0.04838 Diglucosyl-1,2 dianteisopentadecanoylglycerol + 0.006735 Diglucosyl-1,2 diisohexadecanoylglycerol + 0.01119 Monoglucosyl-1,2 dipalmitoylglycerol + 0.00276 Monoglucosyl-1,2 dimyristoylglycerol + 0.003807 Monoglucosyl-1,2 distearoylglycerol + 0.008216 Monoglucosyl-1,2 diisoheptadecanoylglycerol + 0.01931 Monoglucosyl-1,2 dianteisoheptadecanoylglycerol + 0.00132 Monoglucosyl-1,2 diisotetradecanoylglycerol + 0.02224 Monoglucosyl-1,2 diisopentadecanoylglycerol + 0.03768 Monoglucosyl-1,2 dianteisopentadecanoylglycerol + 0.005208 Monoglucosyl-1,2 diisohexadecanoylglycerol + 0.002845 Palmitoyllysylphophatidylglycerol + 0.0006934 Myristoyllysylphophatidylglycerol + 0.0009777 Stearoyllysylphophatidylglycerol + 0.0021 Isoheptadecanoyllysylphophatidylglycerol + 0.004935 Anteisoheptadecanoyllysylphophatidylglycerol + 0.0003316 Isotetradecanoyllysylphophatidylglycerol + 0.005621 Isopentadecanoyllysylphophatidylglycerol + 0.009523 Anteisopentadecanoyllysylphophatidylglycerol + 0.001324 Isohexadecanoyllysylphophatidylglycerol + 0.0005977 Palmitoylcardiolipin (B. subtilis) + 0.0001484 Myristoylcardiolipin (B. subtilis) + 0.0002022 Stearoylcardiolipin (B. subtilis) + 0.0004375 Isoheptadecanoylcardiolipin (B. subtilis) + 0.001028 Anteisoheptadecanoylcardiolipin (B. subtilis) + 0.001192 Isopentadecanoylcardiolipin (B. subtilis) + 0.002019 Anteisopentadecanoylcardiolipin (B. subtilis) + 0.0002781 Isohexadecanoylcardiolipin (B. subtilis) <=> Lipid composition of B. subtilis in the cytosol. Lipid composition reaction (B. subtilis), encoded by (MANUAL) or (OPEN) or (PROBLEM).
- 105 H2O + 105.003 ATP + 0.01822 NAD + 0.0002367 NADPH + 0.001053 NADP + 0.000127618 CoA + 0.0008548 PPi + 0.005253 AMP + 0.0002215 GDP + 0.0004883 GTP + 0.001153 CMP + 0.0006105 CTP + 0.002983 Ca2+ + 0.0002924 CDP + 0.0005939 GMP + 0.000206831 10-Formyltetrahydrofolate + 0.6576 K+ + 0.09474 Mg_Mg + 0.003209 fe3 + 0.00014977 mql7 + 0.026 DNA + 0.0655 mRNA + 0.5284 Protein + 0.000273109 ACP + 0.2242 Cell wall of B. subtilis + 0.0304 Lipoteichoic acid content + 0.076 Lipid composition of B. subtilis => 104.997 ADP + 104.987 Phosphate + Biomass + 0.000273109 apo-ACP in the cytosol. Biomass, encoded by (MANUAL) or (OPEN) or (PROBLEM).
- UDP-glucose + Monoglucosyl-1,2 diisoheptadecanoylglycerol <=> UDP + Diglucosyl-1,2 diisoheptadecanoylglycerol in the cytosol. isoheptadecanoyl-UDP-glucosyltransferase (diglucosyl), encoded by peg.2198.
- UDP-glucose + Diglucosyl-1,2 diisoheptadecanoylglycerol <=> UDP + Triglucosyl-1,2 diisoheptadecanoylglycerol in the cytosol. isoheptadecanoyl-UDP-glucosyltransferase (triglucosyl), encoded by (MANUAL) or (OPEN) or (PROBLEM).
- 24 CDPglycerol + Diglucosyl-1,2 diisoheptadecanoylglycerol <=> 24 CMP + Isoheptadecanoyllipoteichoic acid (n=24), linked, unsubstituted in the cytosol. isoheptadecanoyl-lipoteichoic acid synthesis (n=24), linked, unsubstituted (EC 2.7.8.12), encoded by peg.3579.
- 24 UDP-N-acetylglucosamine + Isoheptadecanoyllipoteichoic acid (n=24), linked, unsubstituted <=> 24 UDP + Isoheptadecanoyllipoteichoic acid (n=24), linked, N-acetyl-D-glucosamine in the cytosol. isoheptadecanoyl-lipoteichoic acid synthesis (n=24), linked, N-acetylglucosamine substituted (EC 2.7.8.-), encoded by peg.3559.
- 0.004866 Palmitoyllipoteichoic acid (n=24), linked, unsubstituted + 0.001122 Myristoyllipoteichoic acid (n=24), linked, unsubstituted + 0.001761 Stearoyllipoteichoic acid (n=24), linked, unsubstituted + 0.003687 Isoheptadecanoyllipoteichoic acid (n=24), linked, unsubstituted + 0.008667 Anteisoheptadecanoyllipoteichoic acid (n=24), linked, unsubstituted + 0.0005365 Isotetradecanoyllipoteichoic acid (n=24), linked, unsubstituted + 0.009356 Isopentadecanoyllipoteichoic acid (n=24), linked, unsubstituted + 0.01585 Anteisopentadecanoyllipoteichoic acid (n=24), linked, unsubstituted + 0.002264 Isohexadecanoyllipoteichoic acid (n=24), linked, unsubstituted + 0.002269 Palmitoyllipoteichoic acid (n=24), linked, glucose substituted + 0.0005201 Myristoyllipoteichoic acid (n=24), linked, glucose substituted + 0.0008257 Stearoyllipoteichoic acid (n=24), linked, glucose substituted + 0.001724 Isoheptadecanoyllipoteichoic acid (n=24), linked, glucose substituted + 0.004053 Anteisoheptadecanoyllipoteichoic acid (n=24), linked, glucose substituted + 0.0002488 Isotetradecanoyllipoteichoic acid (n=24), linked, glucose substituted + 0.00435 Isopentadecanoyllipoteichoic acid (n=24), linked, glucose substituted + 0.00737 Anteisopentadecanoyllipoteichoic acid (n=24), linked, glucose substituted + 0.001056 Isohexadecanoyllipoteichoic acid (n=24), linked, glucose substituted + 0.002032 Palmitoyllipoteichoic acid (n=24), linked, N-acetyl-D-glucosamine + 0.0004655 Myristoyllipoteichoic acid (n=24), linked, N-acetyl-D-glucosamine + 0.0007401 Stearoyllipoteichoic acid (n=24), linked, N-acetyl-D-glucosamine + 0.001545 Isoheptadecanoyllipoteichoic acid (n=24), linked, N-acetyl-D-glucosamine + 0.003631 Anteisoheptadecanoyllipoteichoic acid (n=24), linked, N-acetyl-D-glucosamine + 0.0002227 Isotetradecanoyllipoteichoic acid (n=24), linked, N-acetyl-D-glucosamine + 0.003895 Isopentadecanoyllipoteichoic acid (n=24), linked, N-acetyl-D-glucosamine + 0.006599 Anteisopentadecanoyllipoteichoic acid (n=24), linked, N-acetyl-D-glucosamine + 0.0009457 Isohexadecanoyllipoteichoic acid (n=24), linked, N-acetyl-D-glucosamine + 0.006441 Palmitoyllipoteichoic acid (n=24), linked, D-alanine substituted + 0.00148 Myristoyllipoteichoic acid (n=24), linked, D-alanine substituted + 0.002339 Stearoyllipoteichoic acid (n=24), linked, D-alanine substituted + 0.004889 Isoheptadecanoyllipoteichoic acid (n=24), linked, D-alanine substituted + 0.01149 Anteisoheptadecanoyllipoteichoic acid (n=24), linked, D-alanine substituted + 0.0007078 Isotetradecanoyllipoteichoic acid (n=24), linked, D-alanine substituted + 0.01236 Isopentadecanoyllipoteichoic acid (n=24), linked, D-alanine substituted + 0.02094 Anteisopentadecanoyllipoteichoic acid (n=24), linked, D-alanine substituted + 0.002997 Isohexadecanoyllipoteichoic acid (n=24), linked, D-alanine substituted <=> Lipoteichoic acid content in the cytosol. Lipoteichoic acid biosynthesis, encoded by (MANUAL) or (OPEN) or (PROBLEM).
- 24 ATP + 24 D-Alanine + Isoheptadecanoyllipoteichoic acid (n=24), linked, unsubstituted => 24 PPi + 24 AMP + Isoheptadecanoyllipoteichoic acid (n=24), linked, D-alanine substituted in the cytosol. isoheptadecanoyl-lipoteichoic acid synthesis (n=24), unlinked, D-alanine substituted, encoded by peg.3558.
- 24 UDP-glucose + Isoheptadecanoyllipoteichoic acid (n=24), linked, unsubstituted <=> 24 UDP + Isoheptadecanoyllipoteichoic acid (n=24), linked, glucose substituted in the cytosol. isoheptadecanoyl-lipoteichoic acid synthesis (n=24), linked, glucose substituted (EC 2.4.1.52), encoded by peg.3580.
- CTP + 1,2-diisoheptadecanoyl-sn-glycerol 3-phosphate <=> PPi + CDP-1,2-diisoheptadecanoylglycerol in the cytosol. isoheptadecanoyl-phosphatidate cytidylyltransferase (EC 2.7.7.41), encoded by peg.1657.
- Glycerol-3-phosphate + CDP-1,2-diisoheptadecanoylglycerol <=> CMP + Diisoheptadecanoylphosphatidylglycerophosphate in the cytosol. isoheptadecanoyl-CDPdiacylglycerol:sn-glycerol-3-phosphate 3-phosphatidyltransferase (EC 2.7.8.5), encoded by peg.1695.
- H2O + Diisoheptadecanoylphosphatidylglycerophosphate => Phosphate + H+ + Diisoheptadecanoylphosphatidylglycerol in the cytosol. isoheptadecanoyl-Phosphatidylglycerophosphate phosphohydrolase (EC 3.1.3.27), encoded by (MANUAL) or (OPEN) or (PROBLEM).
- 2 Diisoheptadecanoylphosphatidylglycerol <=> Glycerol + Isoheptadecanoylcardiolipin (B. subtilis) in the cytosol. isoheptadecanoyl-cardiolipin synthase, encoded by (peg.3666) or (peg.3731).
- 2 Diisohexadecanoylphosphatidylglycerol <=> Glycerol + Isohexadecanoylcardiolipin (B. subtilis) in the cytosol. isohexadecanoyl-cardiolipin synthase, encoded by (peg.3666) or (peg.3731).
- 2 Diisopentadecanoylphosphatidylglycerol <=> Glycerol + Isopentadecanoylcardiolipin (B. subtilis) in the cytosol. isopentadecanoyl-cardiolipin synthase, encoded by (peg.3666) or (peg.3731).
- 2 Diisotetradecanoylphosphatidylglycerol <=> Glycerol + Isotetradecanoylcardiolipin (B. subtilis) in the cytosol. isotetradecanoyl-cardiolipin synthase, encoded by (peg.3666) or (peg.3731).
- 2 Phosphatidylglycerol dihexadecanoyl <=> Glycerol + Palmitoylcardiolipin (B. subtilis) in the cytosol. palmitoyl-cardiolipin synthase, encoded by (peg.3666) or (peg.3731).
- H2O + Glycerophosphoglycerol <=> Glycerol-3-phosphate + Glycerol in the cytosol. Glycerophosphodiester phosphodiesterase (Glycerophosphoglycerol) (EC 3.1.4.46), encoded by (peg.214) or (peg.962) or (peg.2422).
- Glycerol-3-phosphate + CDP-1,2-dioctadecanoylglycerol <=> CMP + Phosphatidylglycerophosphate dioctadecanoyl in the cytosol. Phosphatidylglycerol synthase (n-C18:0) (EC 2.7.8.5), encoded by peg.1695.
- H2O + Phosphatidylglycerophosphate dioctadecanoyl => Phosphate + H+ + Phosphatidylglycerol dioctadecanoyl in the cytosol. phosphatidylglycerol phosphate phosphatase (n-C18:0) (EC 3.1.3.27), encoded by (MANUAL) or (OPEN) or (PROBLEM).
- ATP + L-Lysine + H+ + Phosphatidylglycerol dioctadecanoyl => PPi + AMP + Stearoyllysylphophatidylglycerol in the cytosol. stearoyl-lysylphosphatidylglycerol synthesis, encoded by (MANUAL) or (OPEN) or (PROBLEM).
- 2 Phosphatidylglycerol dioctadecanoyl <=> Glycerol + Stearoylcardiolipin (B. subtilis) in the cytosol. stearoyl-cardiolipin synthase, encoded by (peg.3666) or (peg.3731).
- 2 Dianteisoheptadecanoylphosphatidylglycerol <=> Glycerol + Anteisoheptadecanoylcardiolipin (B. subtilis) in the cytosol. anteisoheptadecanoyl-cardiolipin synthase, encoded by (peg.3666) or (peg.3731).
- 2 Dianteisopentadecanoylphosphatidylglycerol <=> Glycerol + Anteisopentadecanoylcardiolipin (B. subtilis) in the cytosol. anteisopentadecanoyl-cardiolipin synthase, encoded by (peg.3666) or (peg.3731).
- 2 Phosphatidylglycerol ditetradecanoyl <=> Glycerol + Myristoylcardiolipin (B. subtilis) in the cytosol. myristoyl-cardiolipin synthase, encoded by (peg.3666) or (peg.3731).
- Glycerol-3-phosphate + CDP-1,2-diisohexadecanoylglycerol <=> CMP + Diisohexadecanoylphosphatidylglycerophosphate in the cytosol. isohexadecanoyl-CDPdiacylglycerol:sn-glycerol-3-phosphate 3-phosphatidyltransferase (EC 2.7.8.5), encoded by peg.1695.
- H2O + Diisohexadecanoylphosphatidylglycerophosphate => Phosphate + H+ + Diisohexadecanoylphosphatidylglycerol in the cytosol. isohexadecanoyl-Phosphatidylglycerophosphate phosphohydrolase (EC 3.1.3.27), encoded by (MANUAL) or (OPEN) or (PROBLEM).
- ATP + L-Lysine + H+ + Diisohexadecanoylphosphatidylglycerol => PPi + AMP + Isohexadecanoyllysylphophatidylglycerol in the cytosol. isohexadecanoyl-lysylphosphatidylglycerol synthesis, encoded by (MANUAL) or (OPEN) or (PROBLEM).
- Glycerol-3-phosphate + fa3coa => CoA + 1-isopentadecanoyl-sn-glycerol 3-phosphate in the cytosol. isopentadecanoyl-glycerol-3-phosphate O-acyltransferase (EC 2.3.1.15), encoded by peg.1591 and peg.1810.
- fa3coa + 1-isopentadecanoyl-sn-glycerol 3-phosphate => CoA + 1,2-diisopentadecanoyl-sn-glycerol 3-phosphate in the cytosol. isopentadecanoyl-1-acylglycerol-3-phosphate O-acyltransferase (EC 2.3.1.51), encoded by peg.954.
- H2O + 1,2-diisopentadecanoyl-sn-glycerol 3-phosphate => Phosphate + H+ + 1,2-Diisopentadecanoyl-sn-glycerol in the cytosol. isopentadecanoyl-phosphatidic acid phosphatase (EC 3.1.3.4), encoded by peg.2534.
- UDP-glucose + 1,2-Diisopentadecanoyl-sn-glycerol <=> UDP + Monoglucosyl-1,2 diisopentadecanoylglycerol in the cytosol. isopentadecanoyl-UDP-glucosyltransferase (monoglucosyl), encoded by peg.1337.
- UDP-glucose + Monoglucosyl-1,2 diisopentadecanoylglycerol <=> UDP + Diglucosyl-1,2 diisopentadecanoylglycerol in the cytosol. isopentadecanoyl-UDP-glucosyltransferase (diglucosyl), encoded by peg.2198.
- 24 CDPglycerol + Diglucosyl-1,2 diisopentadecanoylglycerol <=> 24 CMP + Isopentadecanoyllipoteichoic acid (n=24), linked, unsubstituted in the cytosol. isopentadecanoyl-lipoteichoic acid synthesis (n=24), linked, unsubstituted (EC 2.7.8.12), encoded by peg.3579.
- 24 UDP-glucose + Isopentadecanoyllipoteichoic acid (n=24), linked, unsubstituted <=> 24 UDP + Isopentadecanoyllipoteichoic acid (n=24), linked, glucose substituted in the cytosol. isopentadecanoyl-lipoteichoic acid synthesis (n=24), linked, glucose substituted (EC 2.4.1.52), encoded by peg.3580.
- 24 ATP + 24 D-Alanine + Isopentadecanoyllipoteichoic acid (n=24), linked, unsubstituted => 24 PPi + 24 AMP + Isopentadecanoyllipoteichoic acid (n=24), linked, D-alanine substituted in the cytosol. isopentadecanoyl-lipoteichoic acid synthesis (n=24), unlinked, D-alanine substituted, encoded by peg.3558.
- 24 UDP-N-acetylglucosamine + Isopentadecanoyllipoteichoic acid (n=24), linked, unsubstituted <=> 24 UDP + Isopentadecanoyllipoteichoic acid (n=24), linked, N-acetyl-D-glucosamine in the cytosol. isopentadecanoyl-lipoteichoic acid synthesis (n=24), linked, N-acetylglucosamine substituted (EC 2.7.8.-), encoded by peg.3559.
- UDP-glucose + Diglucosyl-1,2 diisopentadecanoylglycerol <=> UDP + Triglucosyl-1,2 diisopentadecanoylglycerol in the cytosol. isopentadecanoyl-UDP-glucosyltransferase (triglucosyl), encoded by (MANUAL) or (OPEN) or (PROBLEM).
- ATP + 1,2-Diisopentadecanoyl-sn-glycerol <=> ADP + 1,2-diisopentadecanoyl-sn-glycerol 3-phosphate in the cytosol. isopentadecanoyl-Diacylglycerol kinase (EC 2.7.1.107), encoded by peg.2534.
- CTP + 1,2-diisopentadecanoyl-sn-glycerol 3-phosphate <=> PPi + CDP-1,2-diisopentadecanoylglycerol in the cytosol. isopentadecanoyl-phosphatidate cytidylyltransferase (EC 2.7.7.41), encoded by peg.1657.
- Glycerol-3-phosphate + CDP-1,2-diisopentadecanoylglycerol <=> CMP + Diisopentadecanoylphosphatidylglycerophosphate in the cytosol. isopentadecanoyl-CDPdiacylglycerol:sn-glycerol-3-phosphate 3-phosphatidyltransferase (EC 2.7.8.5), encoded by peg.1695.
- H2O + Diisopentadecanoylphosphatidylglycerophosphate => Phosphate + H+ + Diisopentadecanoylphosphatidylglycerol in the cytosol. isopentadecanoyl-Phosphatidylglycerophosphate phosphohydrolase (EC 3.1.3.27), encoded by (MANUAL) or (OPEN) or (PROBLEM).
- ATP + L-Lysine + H+ + Diisopentadecanoylphosphatidylglycerol => PPi + AMP + Isopentadecanoyllysylphophatidylglycerol in the cytosol. isopentadecanoyl-lysylphosphatidylglycerol synthesis, encoded by (MANUAL) or (OPEN) or (PROBLEM).
- L-Serine + CDP-1,2-diisopentadecanoylglycerol => CMP + H+ + Diisopentadecanoylphosphatidylserine in the cytosol. isopentadecanoyl-CDPdiacylglycerol-serine O-phosphatidyltransferase (EC 2.7.8.8), encoded by peg.228.
- 2 H+ + Diisopentadecanoylphosphatidylserine <=> CO2 + Diisopentadecanoylphosphatidylethanolamine in the cytosol. isopentadecanoyl-phosphatidylserine decarboxylase (EC 4.1.1.65), encoded by peg.230.
- Glycerol-3-phosphate + CDP-1,2-diisotetradecanoylglycerol <=> CMP + Diisotetradecanoylphosphatidylglycerophosphate in the cytosol. isotetradecanoyl-CDPdiacylglycerol:sn-glycerol-3-phosphate 3-phosphatidyltransferase (EC 2.7.8.5), encoded by peg.1695.
- H2O + Diisotetradecanoylphosphatidylglycerophosphate => Phosphate + H+ + Diisotetradecanoylphosphatidylglycerol in the cytosol. isotetradecanoyl-Phosphatidylglycerophosphate phosphohydrolase (EC 3.1.3.27), encoded by (MANUAL) or (OPEN) or (PROBLEM).
- ATP + L-Lysine + H+ + Diisotetradecanoylphosphatidylglycerol => PPi + AMP + Isotetradecanoyllysylphophatidylglycerol in the cytosol. isotetradecanoyl-lysylphosphatidylglycerol synthesis, encoded by (MANUAL) or (OPEN) or (PROBLEM).
- Glycerol-3-phosphate + fa12coa => CoA + 1-anteisoheptadecanoyl-sn-glycerol 3-phosphate in the cytosol. anteisoheptadecanoyl-glycerol-3-phosphate O-acyltransferase (EC 2.3.1.15), encoded by peg.1591 and peg.1810.
- fa12coa + 1-anteisoheptadecanoyl-sn-glycerol 3-phosphate => CoA + 1,2-dianteisoheptadecanoyl-sn-glycerol 3-phosphate in the cytosol. anteisoheptadecanoyl-1-acylglycerol-3-phosphate O-acyltransferase (EC 2.3.1.51), encoded by peg.954.
- CTP + 1,2-dianteisoheptadecanoyl-sn-glycerol 3-phosphate <=> PPi + CDP-1,2-dianteisoheptadecanoylglycerol in the cytosol. anteisoheptadecanoyl-phosphatidate cytidylyltransferase (EC 2.7.7.41), encoded by peg.1657.
- L-Serine + CDP-1,2-dianteisoheptadecanoylglycerol => CMP + H+ + Dianteisoheptadecanoylphosphatidylserine in the cytosol. anteisoheptadecanoyl-CDPdiacylglycerol-serine O-phosphatidyltransferase (EC 2.7.8.8), encoded by peg.228.
- 2 H+ + Dianteisoheptadecanoylphosphatidylserine <=> CO2 + Dianteisoheptadecanoylphosphatidylethanolamine in the cytosol. anteisoheptadecanoyl-phosphatidylserine decarboxylase (EC 4.1.1.65), encoded by peg.230.
- Glycerol-3-phosphate + CDP-1,2-dianteisoheptadecanoylglycerol <=> CMP + Dianteisoheptadecanoylphosphatidylglycerophosphate in the cytosol. anteisoheptadecanoyl-CDPdiacylglycerol:sn-glycerol-3-phosphate 3-phosphatidyltransferase (EC 2.7.8.5), encoded by peg.1695.
- H2O + Dianteisoheptadecanoylphosphatidylglycerophosphate => Phosphate + H+ + Dianteisoheptadecanoylphosphatidylglycerol in the cytosol. anteisoheptadecanoyl-Phosphatidylglycerophosphate phosphohydrolase (EC 3.1.3.27), encoded by (MANUAL) or (OPEN) or (PROBLEM).
- ATP + L-Lysine + H+ + Dianteisoheptadecanoylphosphatidylglycerol => PPi + AMP + Anteisoheptadecanoyllysylphophatidylglycerol in the cytosol. anteisoheptadecanoyl-lysylphosphatidylglycerol synthesis, encoded by (MANUAL) or (OPEN) or (PROBLEM).
- H2O + 1,2-dianteisoheptadecanoyl-sn-glycerol 3-phosphate => Phosphate + H+ + 1,2-Dianteisoheptadecanoyl-sn-glycerol in the cytosol. anteisoheptadecanoyl-phosphatidic acid phosphatase (EC 3.1.3.4), encoded by peg.2534.
- ATP + 1,2-Dianteisoheptadecanoyl-sn-glycerol <=> ADP + 1,2-dianteisoheptadecanoyl-sn-glycerol 3-phosphate in the cytosol. anteisoheptadecanoyl-Diacylglycerol kinase (EC 2.7.1.107), encoded by peg.2534.
- UDP-glucose + 1,2-Dianteisoheptadecanoyl-sn-glycerol <=> UDP + Monoglucosyl-1,2 dianteisoheptadecanoylglycerol in the cytosol. anteisoheptadecanoyl-UDP-glucosyltransferase (monoglucosyl), encoded by peg.1337.
- UDP-glucose + Monoglucosyl-1,2 dianteisoheptadecanoylglycerol <=> UDP + Diglucosyl-1,2 dianteisoheptadecanoylglycerol in the cytosol. anteisoheptadecanoyl-UDP-glucosyltransferase (diglucosyl), encoded by peg.2198.
- 24 CDPglycerol + Diglucosyl-1,2 dianteisoheptadecanoylglycerol <=> 24 CMP + Anteisoheptadecanoyllipoteichoic acid (n=24), linked, unsubstituted in the cytosol. anteisoheptadecanoyl-lipoteichoic acid synthesis (n=24), linked, unsubstituted (EC 2.7.8.12), encoded by peg.3579.
- 24 ATP + 24 D-Alanine + Anteisoheptadecanoyllipoteichoic acid (n=24), linked, unsubstituted => 24 PPi + 24 AMP + Anteisoheptadecanoyllipoteichoic acid (n=24), linked, D-alanine substituted in the cytosol. anteisoheptadecanoyl-lipoteichoic acid synthesis (n=24), unlinked, D-alanine substituted, encoded by peg.3558.
- 24 UDP-glucose + Anteisoheptadecanoyllipoteichoic acid (n=24), linked, unsubstituted <=> 24 UDP + Anteisoheptadecanoyllipoteichoic acid (n=24), linked, glucose substituted in the cytosol. anteisoheptadecanoyl-lipoteichoic acid synthesis (n=24), linked, glucose substituted (EC 2.4.1.52), encoded by peg.3580.
- 24 UDP-N-acetylglucosamine + Anteisoheptadecanoyllipoteichoic acid (n=24), linked, unsubstituted <=> 24 UDP + Anteisoheptadecanoyllipoteichoic acid (n=24), linked, N-acetyl-D-glucosamine in the cytosol. anteisoheptadecanoyl-lipoteichoic acid synthesis (n=24), linked, N-acetylglucosamine substituted (EC 2.7.8.-), encoded by peg.3559.
- UDP-glucose + Diglucosyl-1,2 dianteisoheptadecanoylglycerol <=> UDP + Triglucosyl-1,2 dianteisoheptadecanoylglycerol in the cytosol. anteisoheptadecanoyl-UDP-glucosyltransferase (triglucosyl), encoded by (MANUAL) or (OPEN) or (PROBLEM).
- Glycerol-3-phosphate + fa6coa => CoA + 1-isohexadecanoyl-sn-glycerol 3-phosphate in the cytosol. isohexadecanoyl-glycerol-3-phosphate O-acyltransferase (EC 2.3.1.15), encoded by peg.1591 and peg.1810.
- fa6coa + 1-isohexadecanoyl-sn-glycerol 3-phosphate => CoA + 1,2-diisohexadecanoyl-sn-glycerol 3-phosphate in the cytosol. isohexadecanoyl-1-acylglycerol-3-phosphate O-acyltransferase (EC 2.3.1.51), encoded by peg.954.
- H2O + 1,2-diisohexadecanoyl-sn-glycerol 3-phosphate => Phosphate + H+ + 1,2-Diisohexadecanoyl-sn-glycerol in the cytosol. isohexadecanoyl-phosphatidic acid phosphatase (EC 3.1.3.4), encoded by peg.2534.
- UDP-glucose + 1,2-Diisohexadecanoyl-sn-glycerol <=> UDP + Monoglucosyl-1,2 diisohexadecanoylglycerol in the cytosol. isohexadecanoyl-UDP-glucosyltransferase (monoglucosyl), encoded by peg.1337.
- UDP-glucose + Monoglucosyl-1,2 diisohexadecanoylglycerol <=> UDP + Diglucosyl-1,2 diisohexadecanoylglycerol in the cytosol. isohexadecanoyl-UDP-glucosyltransferase (diglucosyl), encoded by peg.2198.
- UDP-glucose + Diglucosyl-1,2 diisohexadecanoylglycerol <=> UDP + Triglucosyl-1,2 diisohexadecanoylglycerol in the cytosol. isohexadecanoyl-UDP-glucosyltransferase (triglucosyl), encoded by (MANUAL) or (OPEN) or (PROBLEM).
- 24 CDPglycerol + Diglucosyl-1,2 diisohexadecanoylglycerol <=> 24 CMP + Isohexadecanoyllipoteichoic acid (n=24), linked, unsubstituted in the cytosol. isohexadecanoyl-lipoteichoic acid synthesis (n=24), linked, unsubstituted (EC 2.7.8.12), encoded by peg.3579.
- 24 ATP + 24 D-Alanine + Isohexadecanoyllipoteichoic acid (n=24), linked, unsubstituted => 24 PPi + 24 AMP + Isohexadecanoyllipoteichoic acid (n=24), linked, D-alanine substituted in the cytosol. isohexadecanoyl-lipoteichoic acid synthesis (n=24), unlinked, D-alanine substituted, encoded by peg.3558.
- 24 UDP-N-acetylglucosamine + Isohexadecanoyllipoteichoic acid (n=24), linked, unsubstituted <=> 24 UDP + Isohexadecanoyllipoteichoic acid (n=24), linked, N-acetyl-D-glucosamine in the cytosol. isohexadecanoyl-lipoteichoic acid synthesis (n=24), linked, N-acetylglucosamine substituted (EC 2.7.8.-), encoded by peg.3559.
- 24 UDP-glucose + Isohexadecanoyllipoteichoic acid (n=24), linked, unsubstituted <=> 24 UDP + Isohexadecanoyllipoteichoic acid (n=24), linked, glucose substituted in the cytosol. isohexadecanoyl-lipoteichoic acid synthesis (n=24), linked, glucose substituted (EC 2.4.1.52), encoded by peg.3580.
- ATP + 1,2-Diisohexadecanoyl-sn-glycerol <=> ADP + 1,2-diisohexadecanoyl-sn-glycerol 3-phosphate in the cytosol. isohexadecanoyl-Diacylglycerol kinase (EC 2.7.1.107), encoded by peg.2534.
- CTP + 1,2-diisohexadecanoyl-sn-glycerol 3-phosphate <=> PPi + CDP-1,2-diisohexadecanoylglycerol in the cytosol. isohexadecanoyl-phosphatidate cytidylyltransferase (EC 2.7.7.41), encoded by peg.1657.
- L-Serine + CDP-1,2-diisohexadecanoylglycerol => CMP + H+ + Diisohexadecanoylphosphatidylserine in the cytosol. isohexadecanoyl-CDPdiacylglycerol-serine O-phosphatidyltransferase (EC 2.7.8.8), encoded by peg.228.
- 2 H+ + Diisohexadecanoylphosphatidylserine <=> CO2 + Diisohexadecanoylphosphatidylethanolamine in the cytosol. isohexadecanoyl-phosphatidylserine decarboxylase (EC 4.1.1.65), encoded by peg.230.
- Glycerol-3-phosphate + Myristoyl-CoA => CoA + 1-tetradecanoyl-sn-glycerol 3-phosphate in the cytosol. myristoyl-glycerol-3-phosphate O-acyltransferase (EC 2.3.1.15), encoded by peg.1591 and peg.1810.
- Myristoyl-CoA + 1-tetradecanoyl-sn-glycerol 3-phosphate => CoA + 1,2-ditetradecanoyl-sn-glycerol 3-phosphate in the cytosol. myristoyl-1-acylglycerol-3-phosphate O-acyltransferase (EC 2.3.1.51), encoded by peg.954.
- CTP + 1,2-ditetradecanoyl-sn-glycerol 3-phosphate <=> PPi + CDP-1,2-ditetradecanoylglycerol in the cytosol. CDP-diacylglycerol synthetase (n-C14:0) (EC 2.7.7.41), encoded by peg.1657.
- L-Serine + CDP-1,2-ditetradecanoylglycerol => CMP + H+ + phosphatidylserine ditetradecanoyl in the cytosol. Phosphatidylserine syntase (n-C14:0) (EC 2.7.8.8), encoded by peg.228.
- 2 H+ + phosphatidylserine ditetradecanoyl <=> CO2 + phosphatidylethanolamine ditetradecanoyl in the cytosol. Phosphatidylserine decarboxylase (n-C14:0) (EC 4.1.1.65), encoded by peg.230.
- Glycerol-3-phosphate + CDP-1,2-ditetradecanoylglycerol <=> CMP + Phosphatidylglycerophosphate ditetradecanoyl in the cytosol. Phosphatidylglycerol synthase (n-C14:0) (EC 2.7.8.5), encoded by peg.1695.
- H2O + Phosphatidylglycerophosphate ditetradecanoyl => Phosphate + H+ + Phosphatidylglycerol ditetradecanoyl in the cytosol. phosphatidylglycerol phosphate phosphatase (n-C14:0) (EC 3.1.3.27), encoded by (MANUAL) or (OPEN) or (PROBLEM).
- ATP + L-Lysine + H+ + Phosphatidylglycerol ditetradecanoyl => PPi + AMP + Myristoyllysylphophatidylglycerol in the cytosol. myristoyl-lysylphosphatidylglycerol synthesis, encoded by (MANUAL) or (OPEN) or (PROBLEM).
- H2O + 1,2-ditetradecanoyl-sn-glycerol 3-phosphate => Phosphate + H+ + 1,2-Diacyl-sn-glycerol ditetradecanoyl in the cytosol. Phosphatidate phosphatase (n-C14:0) (EC 3.1.3.4), encoded by peg.2534.
- UDP-glucose + 1,2-Diacyl-sn-glycerol ditetradecanoyl <=> UDP + Monoglucosyl-1,2 dimyristoylglycerol in the cytosol. myristoyl-UDP-glucosyltransferase (monoglucosyl), encoded by peg.1337.
- UDP-glucose + Monoglucosyl-1,2 dimyristoylglycerol <=> UDP + Diglucosyl-1,2 dimyristoylglycerol in the cytosol. myristoyl-UDP-glucosyltransferase (diglucosyl), encoded by peg.2198.
- UDP-glucose + Diglucosyl-1,2 dimyristoylglycerol <=> UDP + Triglucosyl-1,2 dimyristoylglycerol in the cytosol. myristoyl-UDP-glucosyltransferase (triglucosyl), encoded by (MANUAL) or (OPEN) or (PROBLEM).
- 24 CDPglycerol + Diglucosyl-1,2 dimyristoylglycerol <=> 24 CMP + Myristoyllipoteichoic acid (n=24), linked, unsubstituted in the cytosol. myristoyl-lipoteichoic acid synthesis (n=24), linked, unsubstituted (EC 2.7.8.12), encoded by peg.3579.
- 24 UDP-glucose + Myristoyllipoteichoic acid (n=24), linked, unsubstituted <=> 24 UDP + Myristoyllipoteichoic acid (n=24), linked, glucose substituted in the cytosol. myristoyl-lipoteichoic acid synthesis (n=24), linked, glucose substituted (EC 2.4.1.52), encoded by peg.3580.
- 24 UDP-N-acetylglucosamine + Myristoyllipoteichoic acid (n=24), linked, unsubstituted <=> 24 UDP + Myristoyllipoteichoic acid (n=24), linked, N-acetyl-D-glucosamine in the cytosol. myristoyl-lipoteichoic acid synthesis (n=24), linked, N-acetylglucosamine substituted (EC 2.7.8.-), encoded by peg.3559.
- 24 ATP + 24 D-Alanine + Myristoyllipoteichoic acid (n=24), linked, unsubstituted => 24 PPi + 24 AMP + 2 H+ + Myristoyllipoteichoic acid (n=24), linked, D-alanine substituted in the cytosol. myristoyl-lipoteichoic acid synthesis (n=24), unlinked, D-alanine substituted, encoded by peg.3558.
- ATP + 1,2-Diacyl-sn-glycerol ditetradecanoyl <=> ADP + 1,2-ditetradecanoyl-sn-glycerol 3-phosphate in the cytosol. diacylglycerol kinase (n-C14:0) (EC 2.7.1.107), encoded by peg.2534.
- Glycerol-3-phosphate + CDP-1,2-dihexadecanoylglycerol <=> CMP + Phosphatidylglycerophosphate dihexadecanoyl in the cytosol. Phosphatidylglycerol synthase (n-C16:0) (EC 2.7.8.5), encoded by peg.1695.
- H2O + Phosphatidylglycerophosphate dihexadecanoyl => Phosphate + H+ + Phosphatidylglycerol dihexadecanoyl in the cytosol. phosphatidylglycerol phosphate phosphatase (n-C16:0) (EC 3.1.3.27), encoded by (MANUAL) or (OPEN) or (PROBLEM).
- ATP + L-Lysine + H+ + Phosphatidylglycerol dihexadecanoyl => PPi + AMP + Palmitoyllysylphophatidylglycerol in the cytosol. palmitoyl-lysylphosphatidylglycerol synthesis, encoded by (MANUAL) or (OPEN) or (PROBLEM).
- Glycerol-3-phosphate + fa4coa => CoA + 1-anteisopentadecanoyl-sn-glycerol 3-phosphate in the cytosol. anteisopentadecanoyl-glycerol-3-phosphate O-acyltransferase (EC 2.3.1.15), encoded by peg.1591 and peg.1810.
- fa4coa + 1-anteisopentadecanoyl-sn-glycerol 3-phosphate => CoA + 1,2-dianteisopentadecanoyl-sn-glycerol 3-phosphate in the cytosol. anteisopentadecanoyl-1-acylglycerol-3-phosphate O-acyltransferase (EC 2.3.1.51), encoded by peg.954.
- H2O + 1,2-dianteisopentadecanoyl-sn-glycerol 3-phosphate => Phosphate + H+ + 1,2-Dianteisopentadecanoyl-sn-glycerol in the cytosol. anteisopentadecanoyl-phosphatidic acid phosphatase (EC 3.1.3.4), encoded by peg.2534.
- UDP-glucose + 1,2-Dianteisopentadecanoyl-sn-glycerol <=> UDP + Monoglucosyl-1,2 dianteisopentadecanoylglycerol in the cytosol. anteisopentadecanoyl-UDP-glucosyltransferase (monoglucosyl), encoded by peg.1337.
- UDP-glucose + Monoglucosyl-1,2 dianteisopentadecanoylglycerol <=> UDP + Diglucosyl-1,2 dianteisopentadecanoylglycerol in the cytosol. anteisopentadecanoyl-UDP-glucosyltransferase (diglucosyl), encoded by peg.2198.
- 24 CDPglycerol + Diglucosyl-1,2 dianteisopentadecanoylglycerol <=> 24 CMP + Anteisopentadecanoyllipoteichoic acid (n=24), linked, unsubstituted in the cytosol. anteisopentadecanoyl-lipoteichoic acid synthesis (n=24), linked, unsubstituted (EC 2.7.8.12), encoded by peg.3579.